One subsystem of AGORA2 Staphylococcus aureus M0529, a genome-scale metabolic model of Staphylococcus aureus M0529, version 2.01: 6 reactions and 7 genes.

1. N-acetylglutamate synthase, EC 2.3.1.1
   Acetyl-CoA + L-glutamate → N-acetyl-L-glutamate(2-) + CoA + H+  (cytosol)
   Genes: 1158462.3.887_19_1.peg or 1158462.3.887_19_1.peg

2. Acetylornithine deacetylase, reversible, EC 3.5.1.14, 3.5.1.16
   N(2)-acetyl-L-ornithine + H2O ⇌ Acetate + Ornithine  (cytosol)
   Genes: 1158462.3.1609_8.peg or 1158462.3.889.peg

3. ornithine carbamoyltransferase, EC 2.1.3.3
   Carbamoyl phosphate + Ornithine ⇌ L-citrulline + H+ + phosphate  (cytosol)
   Genes: 1158462.3.1830_21.peg or 1158462.3.638_21.peg

4. N-acetyl-g-glutamyl-phosphate reductase, EC 1.2.1.38
   2-acetamido-5-oxopentanoate + NADP+ + phosphate ⇌ N-acetyl-L-gamma-glutamyl phosphate(3-) + H+ + NADPH  (cytosol)
   Genes: 1158462.3.886.peg

5. Arginase, EC 3.5.3.1
   L-arginine + H2O → Ornithine + Urea  (cytosol)
   Genes: U5E_RS04970

6. Spermidine Synthase, EC 2.5.1.16
   S-Adenosylmethioninamine + Putrescine → 5-Methylthioadenosine + H+ + Spermidine  (cytosol)

Subsystem: Urea cycle